Pathway: Nucleotide metabolism - Enterobacter ludwigii EN-119
KEGG pathway elg01232
Organism: Enterobacter ludwigii EN-119 (Prokaryotes > Bacteria > Enterobacteria > Enterobacter)
Derived from the reference map by orthology, which does not show that the pathway is active here.
Class: Pathway map

[Deoxyribonucleotide biosynthesis, ADP/GDP/CDP/UDP => dATP/dGTP/dCTP/dUTP (module M00053, complete in this genome)]
Step 1: ADP => dADP. dADP + Thioredoxin disulfide + H2O <=> Thioredoxin + ADP (R02017, EC 1.17.4.1). Catalysed by ribonucleoside-diphosphate reductase alpha chain: BH714_11665, BH714_22300; ribonucleoside-diphosphate reductase beta chain: BH714_11670, BH714_22295.
Step 2: dADP <=> dATP. ATP + dADP <=> ADP + dATP (R01137, EC 2.7.4.6). Catalysed by nucleoside-diphosphate kinase: BH714_12895.
Step 3: New starting compound: GDP => dGDP. dGDP + Thioredoxin disulfide + H2O <=> GDP + Thioredoxin (R02019, EC 1.17.4.1). Catalysed by ribonucleoside-diphosphate reductase alpha chain: BH714_11665, BH714_22300; ribonucleoside-diphosphate reductase beta chain: BH714_11670, BH714_22295.
Step 4: dGDP <=> dGTP. ATP + dGDP <=> ADP + dGTP (R01857, EC 2.7.4.6). Catalysed by nucleoside-diphosphate kinase: BH714_12895.
Step 5: New starting compound: CDP => dCDP. dCDP + Thioredoxin disulfide + H2O <=> Thioredoxin + CDP (R02024, EC 1.17.4.1). Catalysed by ribonucleoside-diphosphate reductase alpha chain: BH714_11665, BH714_22300; ribonucleoside-diphosphate reductase beta chain: BH714_11670, BH714_22295.
Step 6: dCDP <=> dCTP. ATP + dCDP <=> ADP + dCTP (R02326, EC 2.7.4.6). Catalysed by nucleoside-diphosphate kinase: BH714_12895.
Step 7: New starting compound: UDP <=> dUDP. dUDP + Thioredoxin disulfide + H2O <=> Thioredoxin + UDP (R02018, EC 1.17.4.1). Catalysed by ribonucleoside-diphosphate reductase alpha chain: BH714_11665, BH714_22300; ribonucleoside-diphosphate reductase beta chain: BH714_11670, BH714_22295.
Step 8: dUDP <=> dUTP. ATP + dUDP <=> ADP + dUTP (R02331, EC 2.7.4.6). Catalysed by nucleoside-diphosphate kinase: BH714_12895.

[Pyrimidine deoxyribonucleotide biosynthesis, UDP => dTTP (module M00938, complete in this genome)]
Step 1: UDP <=> dUDP. Reaction R02018 (BH714_11665, BH714_22300, BH714_11670, BH714_22295), as in step 7 of module M00053.
Step 2: dUDP <=> dUTP. Reaction R02331 (BH714_12895), as in step 8 of module M00053.
Step 3: dUTP => dUMP. dUTP + H2O <=> dUMP + Diphosphate (R02100, EC 3.6.1.23). Catalysed by dUTP diphosphatase: BH714_15660.
Step 4: dUMP => dTMP. dUMP + 5,10-Methylenetetrahydrofolate <=> Dihydrofolate + dTMP (R02101, EC 2.1.1.45). Catalysed by thymidylate synthase: BH714_21635.
Step 5: dTMP => dTDP. ATP + dTMP <=> ADP + dTDP (R02094, EC 2.7.4.9). Catalysed by dTMP kinase: BH714_04555.
Step 6: dTDP <=> dTTP. ATP + dTDP <=> ADP + dTTP (R02093, EC 2.7.4.6). Catalysed by nucleoside-diphosphate kinase: BH714_12895.

[Guanine ribonucleotide biosynthesis, IMP => GDP,GTP (module M00050, complete in this genome)]
Step 1: IMP => Xanthosine 5'-phosphate. IMP + NAD+ + H2O <=> Xanthosine 5'-phosphate + NADH + H+ (R01130, EC 1.1.1.205). Catalysed by IMP dehydrogenase: BH714_12825.
Step 2: Xanthosine 5'-phosphate => GMP. ATP + Xanthosine 5'-phosphate + Ammonia <=> AMP + Diphosphate + GMP (R01230, EC 6.3.5.2). Catalysed by GMP synthase (glutamine-hydrolysing): BH714_12820. Alternatively: ATP + Xanthosine 5'-phosphate + L-Glutamine + H2O <=> AMP + Diphosphate + GMP + L-Glutamate (R01231, EC 6.3.5.2). Catalysed by GMP synthase (glutamine-hydrolysing): BH714_12820.
Step 3: GMP <=> GDP. ATP + GMP <=> ADP + GDP (R00332, EC 2.7.4.8). Catalysed by guanylate kinase: BH714_15625.
Step 4: GDP <=> GTP. ATP + GDP <=> ADP + GTP (R00330, EC 2.7.4.6). Catalysed by nucleoside-diphosphate kinase: BH714_12895.

[Pyrimidine ribonucleotide biosynthesis, UMP => UDP/UTP,CDP/CTP (module M00052, complete in this genome)]
Step 1: UMP <=> UDP. ATP + UMP <=> ADP + UDP (R00158, EC 2.7.4.22). Catalysed by uridylate kinase: BH714_18735.
Step 2: UDP <=> UTP. ATP + UDP <=> ADP + UTP (R00156, EC 2.7.4.6). Catalysed by nucleoside-diphosphate kinase: BH714_12895.
Step 3: UTP => CTP. ATP + UTP + Ammonia <=> ADP + Orthophosphate + CTP (R00571, EC 6.3.4.2). Catalysed by CTP synthase: BH714_21830. Alternatively: ATP + UTP + L-Glutamine + H2O <=> ADP + Orthophosphate + CTP + L-Glutamate (R00573, EC 6.3.4.2). Catalysed by CTP synthase: BH714_21830.
Step 4: CTP <=> CDP. ATP + CDP <=> ADP + CTP (R00570, EC 2.7.4.6). Catalysed by nucleoside-diphosphate kinase: BH714_12895.

[Adenine ribonucleotide biosynthesis, IMP => ADP,ATP (module M00049, complete in this genome)]
Step 1: IMP => N6-(1,2-Dicarboxyethyl)-AMP. GTP + IMP + L-Aspartate <=> GDP + Orthophosphate + N6-(1,2-Dicarboxyethyl)-AMP (R01135, EC 6.3.4.4). Catalysed by adenylosuccinate synthase: BH714_16565.
Step 2: N6-(1,2-Dicarboxyethyl)-AMP => AMP. N6-(1,2-Dicarboxyethyl)-AMP <=> Fumarate + AMP (R01083, EC 4.3.2.2). Catalysed by adenylosuccinate lyase: BH714_04730.
Step 3: AMP <=> ADP. ATP + AMP <=> 2 ADP (R00127, EC 2.7.4.3). Catalysed by adenylate kinase: BH714_01095.
Step 4: ADP <=> ATP. ATP + NDP <=> ADP + Nucleoside triphosphate (R00331, EC 2.7.4.6). Catalysed by nucleoside-diphosphate kinase: BH714_12895.

[Adenine ribonucleotide degradation, AMP => Urate (module M00958, partly present)]
Step 1: AMP => IMP. Reaction R00181. No gene is listed for this step.
Step 2: IMP => Inosine. IMP + H2O <=> Inosine + Orthophosphate (R01126, EC 3.1.3.5, 3.1.3.-). Catalysed by 5'-nucleotidase: BH714_02320; 5'/3'-nucleotidase: BH714_21935; 5'-nucleotidase / UDP-sugar diphosphatase: ushA (BH714_01120); GMP/IMP 5'-nucleotidase: BH714_13735.
Step 3: From the substrate of step 1: AMP => Adenosine. AMP + H2O <=> Adenosine + Orthophosphate (R00183, EC 3.1.3.5). Catalysed by 5'-nucleotidase: BH714_02320; 5'/3'-nucleotidase: BH714_21935; 5'-nucleotidase / UDP-sugar diphosphatase: ushA.
Step 4: Adenosine => Inosine. Adenosine + H2O <=> Inosine + Ammonia (R01560, EC 3.5.4.4). Catalysed by adenosine deaminase: BH714_05990, BH714_08530; purine-nucleoside/S-methyl-5'-thioadenosine phosphorylase / adenosine deaminase: BH714_22885.
Step 5: Inosine <=> Hypoxanthine. Inosine + Orthophosphate <=> Hypoxanthine + alpha-D-Ribose 1-phosphate (R01863, EC 2.4.2.1). Catalysed by purine-nucleoside phosphorylase: BH714_12365; purine-nucleoside phosphorylase: BH714_17865; purine-nucleoside/S-methyl-5'-thioadenosine phosphorylase / adenosine deaminase: BH714_22885; purine/pyrimidine-nucleoside phosphorylase: BH714_00615.
Step 6: Hypoxanthine => Xanthine. Reaction R01768 or R01769. No gene is listed for this step.
Step 7: Xanthine => Urate. Reaction R02103 or R02107. No gene is listed for this step.

[Guanine ribonucleotide degradation, GMP => Urate (module M00959, partly present)]
Step 1: GMP => Guanosine. GMP + H2O <=> Guanosine + Orthophosphate (R01227, EC 3.1.3.5, 3.1.3.-). Catalysed by 5'-nucleotidase: BH714_02320; 5'/3'-nucleotidase: BH714_21935; 5'-nucleotidase / UDP-sugar diphosphatase: ushA; GMP/IMP 5'-nucleotidase: BH714_13735.
Step 2: Guanosine <=> Guanine. Guanosine + Orthophosphate <=> Guanine + alpha-D-Ribose 1-phosphate (R02147, EC 2.4.2.1). Catalysed by purine-nucleoside phosphorylase: BH714_12365; purine-nucleoside phosphorylase: BH714_17865; purine-nucleoside/S-methyl-5'-thioadenosine phosphorylase / adenosine deaminase: BH714_22885; purine/pyrimidine-nucleoside phosphorylase: BH714_00615.
Step 3: Guanine => Xanthine. Guanine + H2O <=> Xanthine + Ammonia (R01676, EC 3.5.4.3). Catalysed by guanine deaminase: BH714_03940, BH714_17420.
Step 4: Xanthine => Urate. Reaction R02103 or R02107. No gene is listed for this step.

[Further reactions]
* AMP => Adenine. AMP + H2O <=> Adenine + D-Ribose 5-phosphate (R00182, EC 3.2.2.4). Catalysed by AMP nucleosidase: BH714_10715; pyrimidine/purine-5'-nucleotide nucleosidase: BH714_21760.
* Adenine <=> AMP. AMP + Diphosphate <=> Adenine + 5-Phospho-alpha-D-ribose 1-diphosphate (R00190, EC 2.4.2.7). Catalysed by adenine phosphoribosyltransferase: BH714_01070.
* Adenine => Hypoxanthine. Adenine + H2O <=> Hypoxanthine + Ammonia (R01244, EC 3.5.4.2). Catalysed by adenine deaminase: BH714_11195.
* Hypoxanthine => IMP. IMP + Diphosphate <=> Hypoxanthine + 5-Phospho-alpha-D-ribose 1-diphosphate (R01132, EC 2.4.2.8). Catalysed by hypoxanthine phosphoribosyltransferase: BH714_18555.
* GMP => IMP. IMP + Ammonia + NADP+ <=> GMP + NADPH + H+ (R01134, EC 1.7.1.7). Catalysed by GMP reductase: BH714_18435.
* dGTP => Deoxyguanosine. dGTP + H2O <=> Deoxyguanosine + Triphosphate (R01856, EC 3.1.5.1). Catalysed by dGTPase: BH714_18690.
* dGMP => Deoxyguanosine. dGMP + H2O <=> Deoxyguanosine + Orthophosphate (R01968, EC 3.1.3.5, 3.1.3.89). Catalysed by 5'-nucleotidase: BH714_02320; 5'/3'-nucleotidase: BH714_21935; 5'-nucleotidase: BH714_08520; 5'-deoxynucleotidase: BH714_11865; 5'-nucleotidase / UDP-sugar diphosphatase: ushA.
* Deoxyguanosine <=> Guanine. Deoxyguanosine + Orthophosphate <=> Guanine + 2-Deoxy-D-ribose 1-phosphate (R01969, EC 2.4.2.1). Catalysed by purine-nucleoside phosphorylase: BH714_12365; purine-nucleoside phosphorylase: BH714_17865.
* Guanine => GMP. GMP + Diphosphate <=> Guanine + 5-Phospho-alpha-D-ribose 1-diphosphate (R01229, EC 2.4.2.22, 2.4.2.8). Catalysed by hypoxanthine phosphoribosyltransferase: BH714_18555; xanthine phosphoribosyltransferase: BH714_00375.
* dGMP <=> dGDP. ATP + dGMP <=> ADP + dGDP (R02090, EC 2.7.4.8). Catalysed by guanylate kinase: BH714_15625.
* CMP => Cytosine. CMP + H2O <=> Cytosine + D-Ribose 5-phosphate (R00510, EC 3.2.2.10). Catalysed by pyrimidine/purine-5'-nucleotide nucleosidase: BH714_21760.
* Cytosine => Uracil. Cytosine + H2O <=> Uracil + Ammonia (R00974, EC 3.5.4.1). Catalysed by cytosine/creatinine deaminase: BH714_13635.
* Uracil => UMP. UMP + Diphosphate <=> Uracil + 5-Phospho-alpha-D-ribose 1-diphosphate (R00966, EC 2.4.2.9). Catalysed by uracil phosphoribosyltransferase: BH714_12630.
* UMP => Uridine. UMP + H2O <=> Uridine + Orthophosphate (R00963, EC 3.1.3.5, 3.1.3.-). Catalysed by 5'-nucleotidase: BH714_02320; 5'/3'-nucleotidase: BH714_21935; pyrimidine 5'-nucleotidase: BH714_17810; 5'-nucleotidase / UDP-sugar diphosphatase: ushA.
* Uridine => UMP. ATP + Uridine <=> ADP + UMP (R00964, EC 2.7.1.48). Catalysed by uridine kinase: BH714_11035.
* UMP => Uracil. UMP + H2O <=> Uracil + D-Ribose 5-phosphate (R12955, EC 3.2.2.10). Catalysed by pyrimidine/purine-5'-nucleotide nucleosidase: BH714_21760.
* Uridine => UMP. GTP + Uridine <=> GDP + UMP (R00968, EC 2.7.1.48). Catalysed by uridine kinase: BH714_11035.
* Uridine => Uracil. Uridine + H2O <=> Uracil + D-Ribose (R01080, EC 3.2.2.3, 3.2.2.8). Catalysed by pyrimidine-specific ribonucleoside hydrolase: BH714_02225.
* Uridine <=> Uracil. Uridine + Orthophosphate <=> Uracil + alpha-D-Ribose 1-phosphate (R01876, EC 2.4.2.2, 2.4.2.3). Catalysed by uridine phosphorylase: BH714_23235; purine/pyrimidine-nucleoside phosphorylase: BH714_00615.
* CMP => Cytidine. CMP + H2O <=> Cytidine + Orthophosphate (R00511, EC 3.1.3.5, 3.1.3.-). Catalysed by 5'-nucleotidase: BH714_02320; 5'/3'-nucleotidase: BH714_21935; pyrimidine 5'-nucleotidase: BH714_17810; 5'-nucleotidase / UDP-sugar diphosphatase: ushA.
* Cytidine => CMP. ATP + Cytidine <=> ADP + CMP (R00513, EC 2.7.1.48). Catalysed by uridine kinase: BH714_11035.
* CMP <=> CDP. ATP + CMP <=> ADP + CDP (R00512, EC 2.7.4.25). Catalysed by CMP/dCMP kinase: BH714_03560.
* Cytidine => CMP. GTP + Cytidine <=> GDP + CMP (R00517, EC 2.7.1.48). Catalysed by uridine kinase: BH714_11035.
* Cytidine => Uridine. Cytidine + H2O <=> Uridine + Ammonia (R01878, EC 3.5.4.5). Catalysed by cytidine deaminase: BH714_11355.
* Cytidine => Cytosine. Cytidine + H2O <=> Cytosine + D-Ribose (R02137, EC 3.2.2.8). Catalysed by pyrimidine-specific ribonucleoside hydrolase: BH714_02225.
* Cytidine <=> Cytosine. Cytidine + Orthophosphate <=> Cytosine + alpha-D-Ribose 1-phosphate (R02296, EC 2.4.2.2). Catalysed by purine/pyrimidine-nucleoside phosphorylase: BH714_00615.
* dCTP => dCMP. dCTP + H2O <=> dCMP + Diphosphate (R01668, EC 3.6.1.65). Catalysed by (d)CTP diphosphatase: BH714_05195.
* dUMP => dUDP. ATP + dUMP <=> ADP + dUDP (R02098, EC 2.7.4.9). Catalysed by dTMP kinase: BH714_04555.
* dUMP => Deoxyuridine. dUMP + H2O <=> Deoxyuridine + Orthophosphate (R02102, EC 3.1.3.5, 3.1.3.89, 3.1.3.-). Catalysed by 5'-nucleotidase: BH714_02320; 5'/3'-nucleotidase: BH714_21935; 5'-nucleotidase: BH714_08520; 5'-deoxynucleotidase: BH714_11865; pyrimidine 5'-nucleotidase: BH714_17810; 5'-nucleotidase / UDP-sugar diphosphatase: ushA.
* Deoxyuridine => dUMP. ATP + Deoxyuridine <=> ADP + dUMP (R02099, EC 2.7.1.21). Catalysed by thymidine kinase: BH714_08785.
* dCMP => Deoxycytidine. dCMP + H2O <=> Deoxycytidine + Orthophosphate (R01664, EC 3.1.3.5, 3.1.3.89, 3.1.3.-). Catalysed by 5'-nucleotidase: BH714_02320; 5'/3'-nucleotidase: BH714_21935; 5'-nucleotidase: BH714_08520; 5'-deoxynucleotidase: BH714_11865; pyrimidine 5'-nucleotidase: BH714_17810; 5'-nucleotidase / UDP-sugar diphosphatase: ushA.
* dCMP <=> dCDP. ATP + dCMP <=> ADP + dCDP (R01665, EC 2.7.4.25). Catalysed by CMP/dCMP kinase: BH714_03560.
* Deoxycytidine => Deoxyuridine. Deoxycytidine + H2O <=> Deoxyuridine + Ammonia (R02485, EC 3.5.4.5). Catalysed by cytidine deaminase: BH714_11355.
* dCTP => dUTP. dCTP + H2O <=> dUTP + Ammonia (R02325, EC 3.5.4.13). Catalysed by dCTP deaminase: BH714_11030.
* dTMP => Thymidine. dTMP + H2O <=> Thymidine + Orthophosphate (R01569, EC 3.1.3.5, 3.1.3.89, 3.1.3.-). Catalysed by 5'-nucleotidase: BH714_02320; 5'/3'-nucleotidase: BH714_21935; 5'-nucleotidase: BH714_08520; 5'-deoxynucleotidase: BH714_11865; pyrimidine 5'-nucleotidase: BH714_17810; 5'-nucleotidase / UDP-sugar diphosphatase: ushA.
* Thymidine => dTMP. ATP + Thymidine <=> ADP + dTMP (R01567, EC 2.7.1.21). Catalysed by thymidine kinase: BH714_08785.
* dTMP => Thymine. dTMP + H2O <=> Thymine + 2-Deoxy-D-ribose 1-phosphate (R12956, EC 3.2.2.10). Catalysed by pyrimidine/purine-5'-nucleotide nucleosidase: BH714_21760.
* Thymidine <=> Thymine. Thymidine + Orthophosphate <=> Thymine + 2-Deoxy-D-ribose 1-phosphate (R01570, EC 2.4.2.2). Catalysed by purine/pyrimidine-nucleoside phosphorylase: BH714_00615.
* dTTP => dTMP. dTTP + H2O <=> dTMP + Diphosphate (R11323, EC 3.6.1.9, 3.6.1.-). Catalysed by nucleoside triphosphate diphosphatase: BH714_21825; nucleoside triphosphate pyrophosphatase: BH714_19545.
* Inosine <=> IMP. ATP + Inosine <=> ADP + IMP (R01131, EC 2.7.1.73). Catalysed by inosine kinase: BH714_01105.
* Adenosine <=> Adenine. Adenosine + Orthophosphate <=> Adenine + alpha-D-Ribose 1-phosphate (R01561, EC 2.4.2.1). Catalysed by purine-nucleoside phosphorylase: BH714_12365; purine-nucleoside phosphorylase: BH714_17865; purine-nucleoside/S-methyl-5'-thioadenosine phosphorylase / adenosine deaminase: BH714_22885; purine/pyrimidine-nucleoside phosphorylase: BH714_00615.
* Xanthine => Xanthosine 5'-phosphate. Xanthosine 5'-phosphate + Diphosphate <=> Xanthine + 5-Phospho-alpha-D-ribose 1-diphosphate (R02142, EC 2.4.2.22, 2.4.2.8). Catalysed by hypoxanthine phosphoribosyltransferase: BH714_18555; xanthine phosphoribosyltransferase: BH714_00375.
* Xanthosine 5'-phosphate => Xanthosine. Xanthosine 5'-phosphate + H2O <=> Xanthosine + Orthophosphate (R02719, EC 3.1.3.5). Catalysed by 5'-nucleotidase: BH714_02320; 5'/3'-nucleotidase: BH714_21935; 5'-nucleotidase / UDP-sugar diphosphatase: ushA.
* Xanthosine <=> Xanthine. Xanthosine + Orthophosphate <=> Xanthine + alpha-D-Ribose 1-phosphate (R02297, EC 2.4.2.1). Catalysed by purine-nucleoside phosphorylase: BH714_12365; purine-nucleoside phosphorylase: BH714_17865; purine/pyrimidine-nucleoside phosphorylase: BH714_00615.
* ATP => AMP. ATP + H2O <=> AMP + Diphosphate (R00087, EC 3.6.1.9). Catalysed by nucleoside triphosphate diphosphatase: BH714_21825.
* ATP => dATP. ATP + Formate <=> dATP + CO2 + H2O (R11634, EC 1.1.98.6). Catalysed by ribonucleoside-triphosphate reductase (formate): BH714_16935.
* GTP => GMP. GTP + H2O <=> GMP + Diphosphate (R00426, EC 3.6.1.9). Catalysed by nucleoside triphosphate diphosphatase: BH714_21825.
* GTP => dGTP. GTP + Formate <=> dGTP + CO2 + H2O (R11633, EC 1.1.98.6). Catalysed by ribonucleoside-triphosphate reductase (formate): BH714_16935.
* UTP => UMP. UTP + H2O <=> UMP + Diphosphate (R00662, EC 3.6.1.9, 3.6.1.-). Catalysed by nucleoside triphosphate diphosphatase: BH714_21825; nucleoside triphosphate pyrophosphatase: BH714_19545; UTP pyrophosphatase: BH714_20280.
* UTP => dUTP. UTP + Formate <=> dUTP + CO2 + H2O (R11635, EC 1.1.98.6). Catalysed by ribonucleoside-triphosphate reductase (formate): BH714_16935.
* CTP => CMP. CTP + H2O <=> CMP + Diphosphate (R00515, EC 3.6.1.65, 3.6.1.9, 3.6.1.-). Catalysed by nucleoside triphosphate diphosphatase: BH714_21825; nucleoside triphosphate pyrophosphatase: BH714_19545; (d)CTP diphosphatase: BH714_05195.
* CTP => dCTP. CTP + Formate <=> dCTP + CO2 + H2O (R11636, EC 1.1.98.6). Catalysed by ribonucleoside-triphosphate reductase (formate): BH714_16935.
* Guanosine <=> GMP. ATP + Guanosine <=> ADP + GMP (R01228, EC 2.7.1.73). Catalysed by inosine kinase: BH714_01105.
* XTP => Xanthosine 5'-phosphate. XTP + H2O <=> Xanthosine 5'-phosphate + Diphosphate (R02720, EC 3.6.1.66). Catalysed by XTP/dITP diphosphohydrolase: BH714_21000.
* dIDP <=> dITP. ATP + dIDP <=> ADP + dITP (R03530, EC 2.7.4.6). Catalysed by nucleoside-diphosphate kinase: BH714_12895.
* dITP => 2'-Deoxyinosine 5'-phosphate. dITP + H2O <=> 2'-Deoxyinosine 5'-phosphate + Diphosphate (R03531, EC 3.6.1.66). Catalysed by XTP/dITP diphosphohydrolase: BH714_21000.
* 2'-Deoxyinosine 5'-phosphate => Deoxyinosine. 2'-Deoxyinosine 5'-phosphate + H2O <=> Deoxyinosine + Orthophosphate (R12958, EC 3.1.3.5, 3.1.3.89). Catalysed by 5'-nucleotidase: BH714_02320; 5'/3'-nucleotidase: BH714_21935; 5'-nucleotidase: BH714_08520; 5'-deoxynucleotidase: BH714_11865; 5'-nucleotidase / UDP-sugar diphosphatase: ushA.
* Deoxyinosine <=> Hypoxanthine. Deoxyinosine + Orthophosphate <=> Hypoxanthine + 2-Deoxy-D-ribose 1-phosphate (R02748, EC 2.4.2.1). Catalysed by purine-nucleoside phosphorylase: BH714_12365; purine-nucleoside phosphorylase: BH714_17865.
* XTP => XDP. XTP + H2O <=> XDP + Orthophosphate (R12589, EC 3.6.1.73). Catalysed by inosine/xanthosine triphosphatase: BH714_17955.
* ITP => IDP. ITP + H2O <=> IDP + Orthophosphate (R00719, EC 3.6.1.73). Catalysed by inosine/xanthosine triphosphatase: BH714_17955.
* IDP <=> ITP. ATP + IDP <=> ADP + ITP (R00722, EC 2.7.4.6). Catalysed by nucleoside-diphosphate kinase: BH714_12895.
* dAMP <=> dADP. ATP + dAMP <=> ADP + dADP (R01547, EC 2.7.4.3). Catalysed by adenylate kinase: BH714_01095.
* dAMP => Deoxyadenosine. dAMP + H2O <=> Deoxyadenosine + Orthophosphate (R02088, EC 3.1.3.5, 3.1.3.89). Catalysed by 5'-nucleotidase: BH714_02320; 5'/3'-nucleotidase: BH714_21935; 5'-nucleotidase: BH714_08520; 5'-deoxynucleotidase: BH714_11865; 5'-nucleotidase / UDP-sugar diphosphatase: ushA.
* Deoxyadenosine => Deoxyinosine. Deoxyadenosine + H2O <=> Deoxyinosine + Ammonia (R02556, EC 3.5.4.4). Catalysed by adenosine deaminase: BH714_05990, BH714_08530.
* Deoxyadenosine <=> Adenine. Deoxyadenosine + Orthophosphate <=> Adenine + 2-Deoxy-D-ribose 1-phosphate (R02557, EC 2.4.2.1). Catalysed by purine-nucleoside phosphorylase: BH714_12365; purine-nucleoside phosphorylase: BH714_17865.

[Modules complete in this genome]
* Adenine ribonucleotide biosynthesis, IMP => ADP,ATP (M00049)
* Guanine ribonucleotide biosynthesis, IMP => GDP,GTP (M00050)
* Pyrimidine ribonucleotide biosynthesis, UMP => UDP/UTP,CDP/CTP (M00052)
* Deoxyribonucleotide biosynthesis, ADP/GDP/CDP/UDP => dATP/dGTP/dCTP/dUTP (M00053)
* Pyrimidine deoxyribonucleotide biosynthesis, UDP => dTTP (M00938)
